new_model_v3 (LewisLabUCSD/celegans_reconciliation): Exchange
Organism: an organism or community that the file does not name
32 reactions and 20 genes.

1. accoatm
   Acetyl-CoA [mitochondrion] <-> Acetyl-CoA [cytosol]

2. nadtm
   NAD+ [mitochondrion] <-> NAD+ [cytosol]

3. nadhtm
   NADH [mitochondrion] <-> NADH [cytosol]

4. nadptm
   NADP+ [mitochondrion] <-> NADP+ [cytosol]

5. nadphtm
   NADPH [mitochondrion] <-> NADPH [cytosol]

6. Major Facilitator(MFS) TCDB:2.A.1.4.7
   Phosphate [mitochondrion] + Glycerol 3-phosphate [cytosol] -> Phosphate [cytosol] + Glycerol 3-phosphate [mitochondrion]

7. RX transport
   RX [cytosol] <-> RX [mitochondrion]

8. Ubiquinol 8 transport
   L-Selenomethionine [cytosol] -> L-Selenomethionine [mitochondrion]

9. Met tRNA transport
   L-Methionyl-tRNA (Met) [cytosol] <-> L-Methionyl-tRNA (Met) [mitochondrion]

10. Sec tRNA transport
   tRNA(sec) [cytosol] <-> tRNA(sec) [mitochondrion]

11. r1291
   Propanoyl-CoA [cytosol] <-> Propanoyl-CoA [mitochondrion]

12. Free diffusion
   Bicarbonate [cytosol] <-> Bicarbonate [mitochondrion]

13. ARACHFATPtc
   ATP [cytosol] + CoA [cytosol] + arachidate [extracellular space] -> AMP [cytosol] + Diphosphate [cytosol] + arachidoyl-CoA [cytosol]
   Genes: T27A1.5 or Y43F4B.7 or H32K16.1 or Y38H6C.17 or C44B7.6 or F59B2.2 or D1009.1 or F28D1.9

14. Carnitine Transport by Atb0
   2 Sodium [extracellular space] + Chloride [extracellular space] + L-Carnitine [extracellular space] -> L-Carnitine [cytosol] + 2 Sodium [cytosol] + Chloride [cytosol]
   Genes: T03F7.1

15. CYSSNAT4te
   Sodium [extracellular space] + L-Cysteine [extracellular space] <-> L-Cysteine [cytosol] + Sodium [cytosol]
   Genes: M01G5.5

16. Htn
   H+ [nucleus] <-> H+ [cytosol]

17. Folate Transport by ABCa11
   ATP [cytosol] + H2O [cytosol] + Folate [cytosol] -> ADP [cytosol] + H+ [cytosol] + Phosphate [cytosol] + Folate [extracellular space]
   Genes: F14F4.3 or Y39D8C.1 or F12B6.1 or C48B4.4 or Y53C10A.9 or F56F4.6 or F57C12.5 or F57C12.4 or F57C12.5 or F57C12.4 or C34G6.4 or F20B6.3

18. Folate Transport by Oat1
   2-Oxoglutarate [cytosol] + Folate [extracellular space] + Sodium [extracellular space] <-> Folate [cytosol] + Sodium [cytosol] + 2-Oxoglutarate [extracellular space]
   Genes: F14F4.3

Boundary reactions, cytosol, both ways: Peptide.

Boundary reactions, extracellular space, both ways: (R)-lipoate; p-aminobenzoate; biotin; sitosterol; Ca2+; cu2+; Manganese; Zn(2+); Mg2; Peptide; glycogenin; Reduced glutathione.

Boundary reactions, extracellular space, leaves the system: ammonia.